A KEGG organism pathway
Organism: Streptococcus suis SC84 (serotype 2) (Prokaryotes > Bacteria > Bacilli > Streptococcus)
Genes are placed on KEGG's reference pathway by orthology. The organism may not use every step.

Reactions
- 3-Oxohexanoyl-CoA <=> Butanoyl-CoA + Acetyl-CoA. Acetyl-CoA + Butanoyl-CoA <=> CoA + 3-Oxohexanoyl-CoA (R01177, EC 2.3.1.9). Catalysed by acetyl-CoA C-acetyltransferase: atoB (SSUSC84_1481).
- Acetoacetyl-CoA <=> Acetyl-CoA. 2 Acetyl-CoA <=> CoA + Acetoacetyl-CoA (R00238, EC 2.3.1.9). Catalysed by acetyl-CoA C-acetyltransferase: atoB.
- Primary alcohol <=> Aldehyde. Primary alcohol + NAD+ <=> Aldehyde + NADH + H+ (R00623, EC 1.1.1.1). Catalysed by alcohol dehydrogenase: SSUSC84_1250; acetaldehyde dehydrogenase / alcohol dehydrogenase: adhE (SSUSC84_0250); alcohol dehydrogenase, propanol-preferring: adhP (SSUSC84_0249).

This pathway is Fatty acid degradation - Streptococcus suis SC84 (serotype 2).
KEGG pathway sss00071
Class: Metabolism > Lipid metabolism
